A KEGG organism pathway
Organism: Psychrobacter sp. P2G3 (Prokaryotes > Bacteria > other Gammaproteobacteria > Psychrobacter)
The steps and any description are KEGG's general ones. This genome's genes are matched to them by orthology.

Reaction sequence 1:
(1) Acetyl-CoA + Oxaloacetate <=> Citrate. Citrate + CoA <=> Acetyl-CoA + H2O + Oxaloacetate (R00351, EC 2.3.3.1, 2.3.3.5). Catalysed by citrate synthase: gltA (AK823_00590); 2-methylcitrate synthase: AK823_07210.
(2) Citrate <=> Isocitrate. Citrate <=> cis-Aconitate + H2O (R01325, EC 4.2.1.3). Catalysed by aconitate hydratase 2 / 2-methylisocitrate dehydratase: AK823_09330; aconitate hydratase A / 2-methylisocitrate dehydratase: acnA (AK823_13045). Then: Isocitrate <=> cis-Aconitate + H2O (R01900, EC 4.2.1.3). Catalysed by aconitate hydratase 2 / 2-methylisocitrate dehydratase: AK823_09330; aconitate hydratase A / 2-methylisocitrate dehydratase: acnA. Alternatively: Citrate <=> Isocitrate (R01324, EC 4.2.1.3). Catalysed by aconitate hydratase 2 / 2-methylisocitrate dehydratase: AK823_09330; aconitate hydratase A / 2-methylisocitrate dehydratase: acnA.
(3) Isocitrate => 2-Oxoglutarate. Isocitrate + NADP+ <=> Oxalosuccinate + NADPH + H+ (R01899, EC 1.1.1.42). Catalysed by isocitrate dehydrogenase: AK823_01865, AK823_01870. Then: Oxalosuccinate <=> 2-Oxoglutarate + CO2 (R00268, EC 1.1.1.42). Catalysed by isocitrate dehydrogenase: AK823_01865, AK823_01870. Alternatively: Isocitrate + NADP+ <=> 2-Oxoglutarate + CO2 + NADPH + H+ (R00267, EC 1.1.1.42). Catalysed by isocitrate dehydrogenase: AK823_01865, AK823_01870.
(4) 2-Oxoglutarate + Enzyme N6-(lipoyl)lysine => [Dihydrolipoyllysine-residue succinyltransferase] S-succinyldihydrolipoyllysine. 2-Oxoglutarate + Thiamin diphosphate <=> 3-Carboxy-1-hydroxypropyl-ThPP + CO2 (R00621, EC 1.2.4.2). Catalysed by 2-oxoglutarate dehydrogenase E1 component: AK823_00615. Then: 3-Carboxy-1-hydroxypropyl-ThPP + Enzyme N6-(lipoyl)lysine <=> [Dihydrolipoyllysine-residue succinyltransferase] S-succinyldihydrolipoyllysine + Thiamin diphosphate (R03316, EC 1.2.4.2). Catalysed by 2-oxoglutarate dehydrogenase E1 component: AK823_00615. Alternatively: 2-Oxoglutarate + Enzyme N6-(lipoyl)lysine <=> [Dihydrolipoyllysine-residue succinyltransferase] S-succinyldihydrolipoyllysine + CO2 (R01700, EC 1.2.4.2). Catalysed by 2-oxoglutarate dehydrogenase E1 component: AK823_00615.
(5) [Dihydrolipoyllysine-residue succinyltransferase] S-succinyldihydrolipoyllysine <=> Succinyl-CoA + Enzyme N6-(dihydrolipoyl)lysine. Succinyl-CoA + Enzyme N6-(dihydrolipoyl)lysine <=> CoA + [Dihydrolipoyllysine-residue succinyltransferase] S-succinyldihydrolipoyllysine (R02570, EC 2.3.1.61). Catalysed by 2-oxoglutarate dehydrogenase E2 component (dihydrolipoamide succinyltransferase): AK823_00620.
(6) Enzyme N6-(dihydrolipoyl)lysine <=> Enzyme N6-(lipoyl)lysine. Enzyme N6-(dihydrolipoyl)lysine + NAD+ <=> Enzyme N6-(lipoyl)lysine + NADH + H+ (R07618, EC 1.8.1.4). Catalysed by dihydrolipoyl dehydrogenase: AK823_00625, AK823_09220.
(7) Succinyl-CoA <=> Succinate. ATP + Succinate + CoA <=> ADP + Orthophosphate + Succinyl-CoA (R00405, EC 6.2.1.5). Catalysed by succinyl-CoA synthetase alpha subunit: AK823_00635; succinyl-CoA synthetase beta subunit: sucC (AK823_00630). Alternatively: Succinyl-CoA + Acetate <=> Acetyl-CoA + Succinate (R10343, EC 2.8.3.18). Catalysed by succinyl-CoA:acetate CoA-transferase: AK823_04905.
(8) Succinate <=> Fumarate. Quinone + Succinate <=> Hydroquinone + Fumarate (R02164, EC 1.3.5.1). Catalysed by succinate dehydrogenase flavoprotein subunit: AK823_00605; succinate dehydrogenase iron-sulfur subunit: sdhB (AK823_00610); succinate dehydrogenase cytochrome b subunit: AK823_00595; succinate dehydrogenase membrane anchor subunit: AK823_00600.
(9) Fumarate <=> (S)-Malate. (S)-Malate <=> Fumarate + H2O (R01082, EC 4.2.1.2). Catalysed by fumarate hydratase, class II: AK823_09855.
(10) (S)-Malate <=> Oxaloacetate. (S)-Malate + NAD+ <=> Oxaloacetate + NADH + H+ (R00342, EC 1.1.1.37). Catalysed by malate dehydrogenase: AK823_11235.

Reaction sequence 2:
(1) Pyruvate + Thiamin diphosphate => 2-(alpha-Hydroxyethyl)thiamine diphosphate. Pyruvate + Thiamin diphosphate <=> 2-(alpha-Hydroxyethyl)thiamine diphosphate + CO2 (R00014, EC 1.2.4.1). Catalysed by pyruvate dehydrogenase E1 component: aceE (AK823_08085).
(2) 2-(alpha-Hydroxyethyl)thiamine diphosphate + Enzyme N6-(lipoyl)lysine <=> [Dihydrolipoyllysine-residue acetyltransferase] S-acetyldihydrolipoyllysine + Thiamin diphosphate (R03270, EC 1.2.4.1). Catalysed by pyruvate dehydrogenase E1 component: aceE.
(3) [Dihydrolipoyllysine-residue acetyltransferase] S-acetyldihydrolipoyllysine <=> Acetyl-CoA + Enzyme N6-(dihydrolipoyl)lysine. Acetyl-CoA + Enzyme N6-(dihydrolipoyl)lysine <=> CoA + [Dihydrolipoyllysine-residue acetyltransferase] S-acetyldihydrolipoyllysine (R02569, EC 2.3.1.12). Catalysed by pyruvate dehydrogenase E2 component (dihydrolipoyllysine-residue acetyltransferase): AK823_08080.
  Alternative to steps 1-3: Pyruvate => Acetyl-CoA. Pyruvate + CoA + NAD+ <=> Acetyl-CoA + CO2 + NADH + H+ (R00209, EC 1.2.1.104). Catalysed by pyruvate dehydrogenase E1 component: aceE; dihydrolipoyl dehydrogenase: AK823_00625, AK823_09220; pyruvate dehydrogenase E2 component (dihydrolipoyllysine-residue acetyltransferase): AK823_08080.
(4) Enzyme N6-(dihydrolipoyl)lysine <=> Enzyme N6-(lipoyl)lysine. Reaction R07618 (AK823_00625, AK823_09220), as in step 6 of reaction sequence 1.

Name of this pathway: Citrate cycle (TCA cycle) - Psychrobacter sp. P2G3
KEGG pathway pspg00020
Class: Metabolism > Carbohydrate metabolism

Modules complete in this genome:
  Citrate cycle, first carbon oxidation, oxaloacetate => 2-oxoglutarate (M00010)
  Citrate cycle, second carbon oxidation, 2-oxoglutarate => oxaloacetate (M00011)
  Citrate cycle (TCA cycle, Krebs cycle) (M00009)
  Pyruvate oxidation, pyruvate => acetyl-CoA (M00307)
  Methylcitrate cycle (M00982)
